One subsystem of Lactobacillus plantarum strain Nizo2757 (Tjmoutinho/Lactobacillus), a genome-scale metabolic model of Lactiplantibacillus plantarum: 7 reactions and 8 genes.
The model file names no subsystems; reactions are grouped by the subsystem or pathway that their identifiers have in BiGG, VMH, KEGG or MetaCyc, so a group may be only a fragment of its pathway.

1. L-Tyrosine:2-oxoglutarate aminotransferase, EC 2.6.1.1, 2.6.1.5, 2.6.1.57
   2-Oxoglutarate + L-Tyrosine <=> L-Glutamate + p-hydroxyphenylpyruvate  (cytosol)
   Genes: (1590_._211_._peg_._1047 or 1590_._211_._peg_._1048 or 1590_._211_._peg_._1326 or 1590_._211_._peg_._1641 or 1590_._211_._peg_._1643 or 1590_._211_._peg_._1916 or 1590_._211_._peg_._87) or 1590_._211_._peg_._833

2. S-adenosyl-L-methionine:3-(all-trans-octaprenyl)benzene-1,2-diol 2-O-methyltransferase, EC 2.1.1.222
   S-Adenosyl-L-methionine + 2-Octaprenyl-6-hydroxyphenol => S-Adenosyl-homocysteine + H+ + 2-Octaprenyl-6-methoxyphenol  (cytosol)

3. all-trans-octaprenyl-diphosphate:4-hydroxybenzoate 3-octaprenyltransferase, EC 2.5.1.-, 2.5.1.39
   4-Hydroxybenzoate + Farnesylfarnesylgeraniol => PPi + H+ + 3-Octaprenyl-4-hydroxybenzoate  (cytosol)

4. 3-octaprenyl-4-hydroxybenzoate carboxy-lyase, EC 4.1.1.-
   H+ + 3-Octaprenyl-4-hydroxybenzoate => CO2 + 2-Octaprenylphenol  (cytosol)

5. rxn03397_c, EC 2.1.1.201
   S-Adenosyl-L-methionine + 2-Octaprenyl-6-methoxy-1,4-benzoquinone => S-Adenosyl-homocysteine + H+ + 2-Octaprenyl-3-methyl-6-methoxy-1,4-benzoquinone  (cytosol)

6. 2-Octaprenyl-3-methyl-6-methoxy-1,4-benzoquinone ,NADPH2:oxygen oxidoreductase, EC 1.14.13.-
   NADPH + O2 + H+ + 2-Octaprenyl-3-methyl-6-methoxy-1,4-benzoquinone => H2O + NADP + 2-Octaprenyl-3-methyl-5-hydroxy-6-methoxy-1,4-benzoquinone  (cytosol)

7. 3-demethylubiquinone-9 3-o-methyltransferase, EC 2.1.1.64
   S-Adenosyl-L-methionine + 2-Octaprenyl-3-methyl-5-hydroxy-6-methoxy-1,4-benzoquinone => S-Adenosyl-homocysteine + H+ + Ubiquinone-8  (cytosol)

Subsystem: Ubiquinone and other terpenoid-quinone biosynthesis